Cardiolipin Biosynthesis CL(20:3(11Z,14Z,17Z)/14:0/14:0/20:5(5Z,8Z,11Z,14Z,17Z)) (SMP0228996)

Organism: Homo sapiens
Category: Metabolite Pathway / Metabolic

Description
Cardiolipin (CL) is an important component of the inner mitochondrial membrane where it constitutes about 20% of the total lipid composition. It is essential for the optimal function of numerous enzymes that are involved in mitochondrial energy metabolism (Wikipedia). Cardiolipin biosynthesis occurs mainly in the mitochondria, but there also exists an alternative synthesis route for CDP-diacylglycerol that takes place in the endoplasmic reticulum. This second route may supplement this pathway. All membrane-localized enzymes are coloured dark green in the image. First, dihydroxyacetone phosphate (or glycerone phosphate) from glycolysis is used by the cytosolic enzyme glycerol-3-phosphate dehydrogenase [NAD(+)] to synthesize sn-glycerol 3-phosphate. Second, the mitochondrial outer membrane enzyme glycerol-3-phosphate acyltransferase esterifies an acyl-group to the sn-1 position of sn-glycerol 3-phosphate to form 1-acyl-sn-glycerol 3-phosphate (lysophosphatidic acid or LPA). Third, the enzyme 1-acyl-sn-glycerol-3-phosphate acyltransferase converts LPA into phosphatidic acid (PA or 1,2-diacyl-sn-glycerol 3-phosphate) by esterifying an acyl-group to the sn-2 position of the glycerol backbone. PA is then transferred to the inner mitochondrial membrane to continue cardiolipin synthesis. Fourth, magnesium-dependent phosphatidate cytidylyltransferase catalyzes the conversion of PA into CDP-diacylglycerol. Fifth, CDP-diacylglycerol--glycerol-3-phosphate 3-phosphatidyltransferase synthesizes phosphatidylglycerophosphate (PGP). Sixth, phosphatidylglycerophosphatase and protein-tyrosine phosphatase dephosphorylates PGP to form phosphatidylglycerol (PG). Last, cardiolipin synthase catalyzes the synthesis of cardiolipin by transferring a phosphatidyl group from a second CDP-diacylglycerol to PG. It requires a divalent metal cation cofactor.

Reactions among these elements
1. Dihydroxyacetone phosphate + NADH => Glycerol 3-phosphate + NAD; catalysed by Glycerol-3-phosphate dehydrogenase [NAD(+)], cytoplasmic (GPD1)

Proteins
Glycerol-3-phosphate dehydrogenase [NAD(+)], cytoplasmic (GPD1, P21695); 1-Acyl-sn-glycerol-3-phosphate acyltransferase epsilon (AGPAT5, Q9NUQ2); Phosphatidate cytidylyltransferase 2 (CDS2, O95674); CDP-diacylglycerol--glycerol-3-phosphate 3-phosphatidyltransferase, mitochondrial (PGS1, Q32NB8); Phosphatidylglycerophosphatase and protein-tyrosine phosphatase 1 (PTPMT1, Q8WUK0); Cardiolipin synthase (CRLS1, Q9UJA2); Glycerol-3-phosphate acyltransferase

Genes in the diagram
GPAM

Metabolites
CDP-DG(14:0/20:5(5Z,8Z,11Z,14Z,17Z)); Coenzyme A; Cytidine monophosphate; Cytidine triphosphate; Dihydroxyacetone phosphate; Eicosatrienoyl-CoA; Glycerol 3-phosphate; Hydrogen Ion; NAD; NADH; PG(16:0/16:0); Phosphate; Pyrophosphate; Tetradecanoyl-CoA ; Water

References
PMID 16678169, PMID 21173190, PMID 22409430, PMID 16460752, PMID 24549054, PMID 7772607, PMID 14702039, PMID 17974005